Dioxin degradation in Prevotella ruminicola (strain ATCC 19189 / JCM 8958 / 23)
Subsystem of Path2Models BMID000000141980, a genome-scale metabolic model of Prevotella ruminicola (strain ATCC 19189 / JCM 8958 / 23). It holds 2 reactions.
The model assigns no subsystems; reactions are grouped by the KEGG pathway of their KEGG reaction, so a group may be only a fragment of its pathway. Arrows are two-way because the pipeline did not curate directions.

1. acetaldehyde:NAD+ oxidoreductase (CoA-acetylating), EC 1.2.1.10
   H(+) + NADH(2-) + acetyl-CoA(4-) ⇌ CoA + acetaldehyde + NAD(+)  (intracellular)

2. 4-Oxalocrotonate carboxy-lyase, EC 4.1.1.77
   H(+) + (3E)-2-oxohex-3-enedioate ⇌ CO(2) + 2-Hydroxy-2,4-pentadienoate  (intracellular)